Pathway: Metabolic pathways - Ascochyta rabiei (part 7 of 10)
KEGG pathway arab01100
Organism: Ascochyta rabiei (Eukaryotes > Fungi > Ascomycetes > Dothideomycetes)
Derived from the reference map by orthology, which does not show that the pathway is active here.

## Further reactions
* Mercaptopyruvate <=> L-Cysteine. L-Cysteine + 2-Oxoglutarate <=> Mercaptopyruvate + Glutamate (R00896, EC 2.6.1.1). Catalysed by aspartate aminotransferase, cytoplasmic: EKO05_0011091; aspartate aminotransferase, mitochondrial: EKO05_0006467.
* Phosphoenolpyruvate <=> Pyruvate. Nucleoside triphosphate + Pyruvate <=> NDP + Phosphoenolpyruvate (R02320, EC 2.7.1.40). Catalysed by pyruvate kinase: EKO05_0004023.
* Oxaloacetate <=> L-Aspartate. L-Aspartate + H2O + Oxygen <=> Oxaloacetate + Ammonia + Hydrogen peroxide (R00357, EC 1.4.3.2). Catalysed by L-amino-acid oxidase: EKO05_0010709.
* Glyoxylate <=> Glycolate. Glycolate + NAD+ <=> Glyoxylate + NADH + H+ (R00717, EC 1.1.1.26). Catalysed by glyoxylate reductase: EKO05_0001206.
* 2-Oxoglutarate <=> Succinyl-CoA. 2-Oxoglutarate + CoA + NAD+ <=> Succinyl-CoA + CO2 + NADH + H+ (R08549, EC 1.2.1.105). Catalysed by 2-oxoglutarate dehydrogenase E1 component: EKO05_0005969; dihydrolipoyl dehydrogenase: EKO05_0000214; 2-oxoglutarate dehydrogenase E2 component (dihydrolipoamide succinyltransferase): EKO05_0009739.
* trans,trans-Farnesyl diphosphate <=> Squalene. 2 trans,trans-Farnesyl diphosphate + NADPH + H+ <=> Squalene + 2 Diphosphate + NADP+ (R06223, EC 2.5.1.21). Catalysed by farnesyl-diphosphate farnesyltransferase: EKO05_0004212.
* Lanosterol <=> 4,4-Dimethyl-5alpha-cholesta-8,14,24-trien-3beta-ol. Lanosterol + 6 Reduced ferredoxin + 6 H+ + 3 Oxygen <=> 4,4-Dimethyl-5alpha-cholesta-8,14,24-trien-3beta-ol + Formate + 6 Oxidized ferredoxin + 4 H2O (R12323, EC 1.14.15.36). Catalysed by sterol 14alpha-demethylase: EKO05_0008104.
* Zymosterol <=> 5alpha-Cholesta-7,24-dien-3beta-ol (R04804, EC 5.3.3.5). Catalysed by cholestenol Delta-isomerase: EKO05_0006764.
* Succinate semialdehyde <=> 2,4-Dihydroxyhept-2-enedioate. Succinate semialdehyde + Pyruvate <=> 2,4-Dihydroxyhept-2-enedioate (R01647, EC 4.1.2.52). Catalysed by 4-hydroxy-2-oxoheptanedioate aldolase: EKO05_0001412.
* 2-Methylpropanoyl-CoA <=> 2-Methylprop-2-enoyl-CoA. 2-Methylpropanoyl-CoA + Acceptor <=> 2-Methylprop-2-enoyl-CoA + Reduced acceptor (R02661, EC 1.3.8.5, 1.3.8.7). Catalysed by acyl-CoA dehydrogenase: EKO05_0000452, EKO05_0002964; short-chain 2-methylacyl-CoA dehydrogenase: EKO05_0003616.
* 2-Methylprop-2-enoyl-CoA <=> (S)-3-Hydroxyisobutyryl-CoA. 2-Methylprop-2-enoyl-CoA + H2O <=> (S)-3-Hydroxyisobutyryl-CoA (R04224, EC 4.2.1.17). Catalysed by enoyl-CoA hydratase: EKO05_0004800, EKO05_0008163.
* (S)-3-Hydroxyisobutyryl-CoA <=> (S)-3-Hydroxyisobutyrate. (S)-3-Hydroxyisobutyryl-CoA + H2O <=> CoA + (S)-3-Hydroxyisobutyrate (R05064, EC 3.1.2.4). Catalysed by 3-hydroxyisobutyryl-CoA hydrolase: EKO05_0005517.
* (S)-3-Hydroxyisobutyrate <=> (S)-Methylmalonate semialdehyde. (S)-3-Hydroxyisobutyrate + NAD+ <=> (S)-Methylmalonate semialdehyde + NADH + H+ (R05066, EC 1.1.1.31). Catalysed by 3-hydroxyisobutyrate dehydrogenase: EKO05_0004044; 3-hydroxyisobutyrate/3-hydroxypropionate dehydrogenase: EKO05_0009131, EKO05_0010478.
* (S)-Methylmalonate semialdehyde <=> Propanoyl-CoA. (S)-Methylmalonate semialdehyde + CoA + NAD+ <=> Propanoyl-CoA + CO2 + NADH + H+ (R00935, EC 1.2.1.27). Catalysed by malonate-semialdehyde dehydrogenase (acetylating) / methylmalonate-semialdehyde dehydrogenase: EKO05_0001970.
* (S)-Methylmalonate semialdehyde <=> Methylmalonate. (S)-Methylmalonate semialdehyde + NAD+ + H2O <=> Methylmalonate + NADH + H+ (R03869, EC 1.2.1.3). Catalysed by aldehyde dehydrogenase (NAD+): EKO05_0001639, EKO05_0002845, EKO05_0003369, EKO05_0004335, EKO05_0008438.
* (S)-Methylmalonate semialdehyde <=> L-3-Aminoisobutanoate. L-3-Aminoisobutanoate + 2-Oxoglutarate <=> (S)-Methylmalonate semialdehyde + L-Glutamate (R04188, EC 2.6.1.22). Catalysed by 4-aminobutyrate aminotransferase / (S)-3-amino-2-methylpropionate transaminase: EKO05_0008588.
* 2-Methylpropanoyl-CoA <=> [Dihydrolipoyllysine-residue (2-methylpropanoyl)transferase] S-(2-methylpropanoyl)dihydrolipoyllysine. 2-Methylpropanoyl-CoA + Enzyme N6-(dihydrolipoyl)lysine <=> CoA + [Dihydrolipoyllysine-residue (2-methylpropanoyl)transferase] S-(2-methylpropanoyl)dihydrolipoyllysine (R02662, EC 2.3.1.168). Catalysed by 2-oxoisovalerate dehydrogenase E2 component (dihydrolipoyl transacylase): EKO05_0001688.
* (9Z,12Z,15Z)-Octadecatrienoic acid <=> Phosphatidylcholine. Phosphatidylcholine + H2O <=> 1-Acyl-sn-glycero-3-phosphocholine + (9Z,12Z,15Z)-Octadecatrienoic acid (R07859, EC 3.1.1.4). Catalysed by TAG lipase / steryl ester hydrolase / phospholipase A2 / LPA acyltransferase: EKO05_0004301; cytosolic phospholipase A2: EKO05_0000910.
* Phosphatidylcholine <=> Phosphatidate. Phosphatidylcholine + H2O <=> Phosphatidate + Choline (R01310, EC 3.1.4.4). Catalysed by phospholipase D1/2: EKO05_0000952, EKO05_0007757, EKO05_0010423.
* Phenylpyruvate <=> 2-Hydroxyphenylacetate. Phenylpyruvate + Oxygen <=> 2-Hydroxyphenylacetate + CO2 (R01372, EC 1.13.11.27). Catalysed by 4-hydroxyphenylpyruvate dioxygenase: EKO05_0008592.
* L-Phenylalanine <=> Phenylpyruvate. L-Phenylalanine + H2O + Oxygen <=> Phenylpyruvate + Ammonia + Hydrogen peroxide (R00689, EC 1.4.3.2). Catalysed by L-amino-acid oxidase: EKO05_0010709.
* 2-Phenylacetamide <=> Phenylacetic acid. 2-Phenylacetamide + H2O <=> Phenylacetic acid + Ammonia (R02540, EC 3.5.1.4). Catalysed by amidase: EKO05_0001890, EKO05_0002837, EKO05_0003564, EKO05_0006823, EKO05_0007531, EKO05_0009957, EKO05_0010664, EKO05_0010725.
* 3-Fumarylpyruvate <=> Fumarate + Pyruvate. 3-Fumarylpyruvate + H2O <=> Fumarate + Pyruvate (R01085, EC 3.7.1.5). Catalysed by acylpyruvate hydrolase: EKO05_0002356.
* Phenylacetic acid <=> 2-Hydroxyphenylacetate. Phenylacetic acid + [Reduced NADPH---hemoprotein reductase] + Oxygen <=> 2-Hydroxyphenylacetate + [Oxidized NADPH---hemoprotein reductase] + H2O (R05487, EC 1.14.14.54). Catalysed by phenylacetate 2-hydroxylase: EKO05_0001612.
* L-Phenylalanine <=> 2-Phenylacetamide. L-Phenylalanine + Oxygen <=> 2-Phenylacetamide + CO2 (R00698, EC 1.11.1.21). Catalysed by catalase-peroxidase: EKO05_0011424.
* L-Phenylalanine <=> Phenethylamine. L-Phenylalanine <=> Phenethylamine + CO2 (R00699, EC 4.1.1.28). Catalysed by aromatic-L-amino-acid/L-tryptophan decarboxylase: EKO05_0007650.
* L-Tyrosine + 3,4-Dihydroxy-L-phenylalanine <=> Dopaquinone. 3,4-Dihydroxy-L-phenylalanine + L-Tyrosine + Oxygen <=> Dopaquinone + 3,4-Dihydroxy-L-phenylalanine + H2O (R02078, EC 1.14.18.1). Catalysed by tyrosinase: EKO05_0000579, EKO05_0000924, EKO05_0001895, EKO05_0003178, EKO05_0004493, EKO05_0005564, EKO05_0005591, EKO05_0005755, EKO05_0007990, EKO05_0009017, EKO05_0009804, EKO05_0010128, EKO05_0010571, EKO05_0010776.
* Mandelonitrile <=> Prunasin. Prunasin + H2O <=> Mandelonitrile + D-Glucose (R02558, EC 3.2.1.21). Catalysed by beta-glucosidase: EKO05_0003631, EKO05_0003883; beta-glucosidase: EKO05_0002169, EKO05_0002231, EKO05_0002588, EKO05_0003457, EKO05_0004214, EKO05_0005367, EKO05_0006286, EKO05_0006346, EKO05_0006710, EKO05_0008211, EKO05_0010983.
* Prunasin <=> Amygdalin. Prunasin + D-Glucose <=> Amygdalin + H2O (R02985, EC 3.2.1.21). Catalysed by beta-glucosidase: EKO05_0003631, EKO05_0003883; beta-glucosidase: EKO05_0002169, EKO05_0002231, EKO05_0002588, EKO05_0003457, EKO05_0004214, EKO05_0005367, EKO05_0006286, EKO05_0006346, EKO05_0006710, EKO05_0008211, EKO05_0010983.
* Caffeate <=> Caffeoyl-CoA. ATP + Caffeate + CoA <=> AMP + Diphosphate + Caffeoyl-CoA (R01943, EC 6.2.1.12). Catalysed by 4-coumarate--CoA ligase: EKO05_0000312, EKO05_0007834.
* Quercetin <=> Isoquercitrin. Isoquercitrin + H2O <=> Quercetin + beta-D-Glucose (R13065, EC 3.2.1.21). Catalysed by beta-glucosidase: EKO05_0002169, EKO05_0002231, EKO05_0002588, EKO05_0003457, EKO05_0004214, EKO05_0005367, EKO05_0006286, EKO05_0006346, EKO05_0006710, EKO05_0008211, EKO05_0010983.
* Ferulate <=> Feruloyl-CoA. ATP + Ferulate + CoA <=> AMP + Diphosphate + Feruloyl-CoA (R02194, EC 6.2.1.12). Catalysed by 4-coumarate--CoA ligase: EKO05_0000312, EKO05_0007834.
* Sinapate <=> Sinapoyl-CoA. ATP + Sinapate + CoA <=> AMP + Diphosphate + Sinapoyl-CoA (R02221, EC 6.2.1.12). Catalysed by 4-coumarate--CoA ligase: EKO05_0000312, EKO05_0007834.
* 5-Hydroxyferulic acid <=> 5-Hydroxyferuloyl-CoA. 5-Hydroxyferulic acid + CoA + ATP <=> 5-Hydroxyferuloyl-CoA + AMP + Diphosphate (R06583, EC 6.2.1.12). Catalysed by 4-coumarate--CoA ligase: EKO05_0000312, EKO05_0007834.
* 4-Coumaryl alcohol <=> p-Hydroxyphenyl lignin (R04007, EC 1.11.1.21). Catalysed by catalase-peroxidase: EKO05_0011424.
* Coniferyl alcohol <=> Guaiacyl lignin (R02596, EC 1.11.1.21). Catalysed by catalase-peroxidase: EKO05_0011424.
* Sinapyl alcohol <=> Syringyl lignin (R03919, EC 1.11.1.21). Catalysed by catalase-peroxidase: EKO05_0011424.
* Dihydrodemethylsterigmatocystin <=> Dihydrosterigmatocystin. S-Adenosyl-L-methionine + Dihydrodemethylsterigmatocystin <=> S-Adenosyl-L-homocysteine + Dihydrosterigmatocystin (R10403, EC 2.1.1.109). Catalysed by demethylsterigmatocystin 6-O-methyltransferase: EKO05_0004734.
* D-Ribulose 5-phosphate <=> D-Ribulose. ATP + D-Ribulose <=> ADP + D-Ribulose 5-phosphate (R01526, EC 2.7.1.47). Catalysed by D-ribulokinase: EKO05_0004711.
* GMP <=> GDP. GDP + H2O <=> GMP + Orthophosphate (R00328, EC 3.6.1.5). Catalysed by Golgi apyrase: EKO05_0009043.
* GDP <=> GTP. GTP + H2O <=> GDP + Orthophosphate (R00335, EC 3.6.1.5). Catalysed by Golgi apyrase: EKO05_0009043.
* Guanosine 3'-diphosphate 5'-triphosphate <=> Guanosine 3',5'-bis(diphosphate). Guanosine 3'-diphosphate 5'-triphosphate + H2O <=> Guanosine 3',5'-bis(diphosphate) + Orthophosphate (R03409, EC 3.6.1.11). Catalysed by exopolyphosphatase: EKO05_0001998, EKO05_0010134.
* GDP <=> GTP. GTP + Pyruvate <=> GDP + Phosphoenolpyruvate (R00430, EC 2.7.1.40). Catalysed by pyruvate kinase: EKO05_0004023.
* GTP <=> 3',5'-Cyclic GMP. GTP <=> 3',5'-Cyclic GMP + Diphosphate (R00434, EC 4.6.1.1). Catalysed by adenylate cyclase: EKO05_0000332.
* Xanthosine 5'-phosphate <=> Xanthosine. Xanthosine 5'-phosphate + H2O <=> Xanthosine + Orthophosphate (R02719, EC 3.1.3.5). Catalysed by 5'/3'-nucleotidase: EKO05_0002036.
* Xanthosine <=> Xanthine. Xanthosine + Orthophosphate <=> Xanthine + alpha-D-Ribose 1-phosphate (R02297, EC 2.4.2.1). Catalysed by purine-nucleoside phosphorylase: EKO05_0003084.
* 1,7-Dimethylxanthine <=> 1,7-Dimethyluric acid. 1,7-Dimethylxanthine + Oxygen + H2O <=> 1,7-Dimethyluric acid + Hydrogen peroxide (R07977, EC 1.17.3.2). Catalysed by xanthine dehydrogenase/oxidase: EKO05_0001885, EKO05_0006242.
* dGTP <=> dGMP. dGTP + H2O <=> dGMP + Diphosphate (R01855, EC 3.6.1.-). Catalysed by XTP/dITP diphosphohydrolase: EKO05_0003113.
* Deoxyguanosine <=> dGMP. dGMP + H2O <=> Deoxyguanosine + Orthophosphate (R01968, EC 3.1.3.5, 3.1.3.89). Catalysed by 5'/3'-nucleotidase: EKO05_0002036; 5'-deoxynucleotidase: EKO05_0011059.
* Deoxyguanosine <=> Guanine. Deoxyguanosine + Orthophosphate <=> Guanine + 2-Deoxy-D-ribose 1-phosphate (R01969, EC 2.4.2.1). Catalysed by purine-nucleoside phosphorylase: EKO05_0003084.
* Dihydrofolate <=> Folate. Dihydrofolate + NAD+ <=> Folate + NADH + H+ (R02235, EC 1.5.1.3). Catalysed by dihydrofolate reductase: EKO05_0011235.
* Folate <=> Tetrahydrofolate. Tetrahydrofolate + 2 NAD+ <=> Folate + 2 NADH + 2 H+ (R00937, EC 1.5.1.3). Catalysed by dihydrofolate reductase: EKO05_0011235.
* Tetrahydrofolate <=> 10-Formyltetrahydrofolate. 10-Formyltetrahydrofolate + H2O <=> Formate + Tetrahydrofolate (R00944, EC 3.5.1.10). Catalysed by formyltetrahydrofolate deformylase: EKO05_0003341.
* 5,10-Methylenetetrahydrofolate <=> 5-Methyltetrahydrofolate. 5-Methyltetrahydrofolate + NADP+ <=> 5,10-Methylenetetrahydrofolate + NADPH + H+ (R01224, EC 1.5.1.53). Catalysed by methylenetetrahydrofolate reductase (NADPH): EKO05_0009890, EKO05_0011104.
* Folinic acid <=> 5,10-Methenyltetrahydrofolate. ATP + Folinic acid + H+ <=> ADP + Orthophosphate + 5,10-Methenyltetrahydrofolate (R02301, EC 6.3.3.2). Catalysed by 5-formyltetrahydrofolate cyclo-ligase: EKO05_0003923, EKO05_0011117.
* Tetrahydrofolate <=> 10-Formyltetrahydrofolate. L-Methionyl-tRNA + 10-Formyltetrahydrofolate <=> Tetrahydrofolate + N-Formylmethionyl-tRNA (R03940, EC 2.1.2.9). Catalysed by methionyl-tRNA formyltransferase: EKO05_0007227.
* Tetrahydrofolate <=> 5,10-Methenyltetrahydrofolate. 5'-Phosphoribosylglycinamide + 5,10-Methenyltetrahydrofolate + H2O <=> 5'-Phosphoribosyl-N-formylglycinamide + Tetrahydrofolate (R04326, EC 2.1.2.2). Catalysed by phosphoribosylglycinamide formyltransferase: EKO05_0011266.
* Folate <=> Tetrahydrofolate. Tetrahydrofolate + 2 NADP+ <=> Folate + 2 NADPH + 2 H+ (R00940, EC 1.5.1.3). Catalysed by dihydrofolate reductase: EKO05_0011235.
* Dihydrofolate <=> Folate. Dihydrofolate + NADP+ <=> Folate + NADPH + H+ (R02236, EC 1.5.1.3). Catalysed by dihydrofolate reductase: EKO05_0011235.
* L-Methionine <=> 4-Methylthio-2-oxobutanoic acid. L-Methionine + H2O + Oxygen <=> 4-Methylthio-2-oxobutanoic acid + Ammonia + Hydrogen peroxide (R00648, EC 1.4.3.2). Catalysed by L-amino-acid oxidase: EKO05_0010709.
* Thiosulfate <=> Sulfite. Thiosulfate + Cyanide ion <=> Sulfite + Thiocyanate (R01931, EC 2.8.1.1). Catalysed by thiosulfate/3-mercaptopyruvate sulfurtransferase: EKO05_0004312.
* Sulfate <=> Adenylyl sulfate. ADP + Sulfate <=> Orthophosphate + Adenylyl sulfate (R00530, EC 2.7.7.5). Catalysed by sulfate adenylyltransferase (ADP) / ATP adenylyltransferase: EKO05_0004395.
* Adenylyl sulfate <=> P1,P4-Bis(5'-adenosyl)tetraphosphate. Adenylyl sulfate + ATP <=> Sulfate + P1,P4-Bis(5'-adenosyl)tetraphosphate (R01618, EC 2.7.7.53). Catalysed by sulfate adenylyltransferase (ADP) / ATP adenylyltransferase: EKO05_0004395.
* ADP <=> AMP. ADP + H2O <=> AMP + Orthophosphate (R00122, EC 3.6.1.5). Catalysed by Golgi apyrase: EKO05_0009043.
* AMP <=> Adenosine. ATP + Adenosine <=> ADP + AMP (R00185, EC 2.7.1.20). Catalysed by adenosine kinase: EKO05_0007057.
* Adenosine <=> Adenine. Adenosine + Orthophosphate <=> Adenine + alpha-D-Ribose 1-phosphate (R01561, EC 2.4.2.1). Catalysed by purine-nucleoside phosphorylase: EKO05_0003084.
* AMP <=> Adenine. AMP + Diphosphate <=> Adenine + 5-Phospho-alpha-D-ribose 1-diphosphate (R00190, EC 2.4.2.7). Catalysed by adenine phosphoribosyltransferase: EKO05_0002501.
* P1,P4-Bis(5'-adenosyl)tetraphosphate <=> ADP. ADP + ATP <=> Orthophosphate + P1,P4-Bis(5'-adenosyl)tetraphosphate (R00126, EC 2.7.7.53). Catalysed by sulfate adenylyltransferase (ADP) / ATP adenylyltransferase: EKO05_0004395.
* ATP <=> 3',5'-Cyclic AMP. ATP <=> 3',5'-Cyclic AMP + Diphosphate (R00089, EC 4.6.1.1). Catalysed by adenylate cyclase: EKO05_0000332.
* dATP <=> dADP. dATP + Pyruvate <=> dADP + Phosphoenolpyruvate (R01138, EC 2.7.1.40). Catalysed by pyruvate kinase: EKO05_0004023.
* dADP <=> dAMP. ATP + dAMP <=> ADP + dADP (R01547, EC 2.7.4.3). Catalysed by adenylate kinase: EKO05_0008653; adenylate kinase: EKO05_0003112.
* dAMP <=> Deoxyadenosine. dAMP + H2O <=> Deoxyadenosine + Orthophosphate (R02088, EC 3.1.3.5, 3.1.3.89). Catalysed by 5'/3'-nucleotidase: EKO05_0002036; 5'-deoxynucleotidase: EKO05_0011059.
* Deoxyadenosine <=> Deoxyinosine. Deoxyadenosine + H2O <=> Deoxyinosine + Ammonia (R02556, EC 3.5.4.4). Catalysed by adenosine deaminase CECR1: EKO05_0003716, EKO05_0005216.
* Deoxyadenosine <=> Adenine. Deoxyadenosine + Orthophosphate <=> Adenine + 2-Deoxy-D-ribose 1-phosphate (R02557, EC 2.4.2.1). Catalysed by purine-nucleoside phosphorylase: EKO05_0003084.
* Sulfite <=> Sulfate. Sulfite + Oxygen + H2O <=> Sulfate + Hydrogen peroxide (R00533, EC 1.8.3.1). Catalysed by sulfite oxidase: EKO05_0009878, EKO05_0010780.
* Hydrogen sulfide <=> S-Sulfanylglutathione. Hydrogen sulfide + Glutathione + Quinone <=> S-Sulfanylglutathione + Hydroquinone (R11929, EC 1.8.5.8). Catalysed by eukaryotic sulfide quinone oxidoreductase: EKO05_0007306.
* L-Methionine <=> L-Methionine S-oxide. L-Methionine + Thioredoxin disulfide + H2O <=> L-Methionine S-oxide + Thioredoxin (R02025, EC 1.8.4.14). Catalysed by L-methionine (R)-S-oxide reductase: EKO05_0007893.
* 1-(5'-Phosphoribosyl)-5-amino-4-imidazolecarboxamide <=> 5-Amino-4-imidazolecarboxyamide. 1-(5'-Phosphoribosyl)-5-amino-4-imidazolecarboxamide + Diphosphate <=> 5-Amino-4-imidazolecarboxyamide + 5-Phospho-alpha-D-ribose 1-diphosphate (R04378, EC 2.4.2.7). Catalysed by adenine phosphoribosyltransferase: EKO05_0002501.
* Hypoxanthine <=> Adenine. Adenine + H2O <=> Hypoxanthine + Ammonia (R01244, EC 3.5.4.2). Catalysed by adenine deaminase: EKO05_0008187.
* Hypoxanthine <=> Deoxyinosine. Deoxyinosine + Orthophosphate <=> Hypoxanthine + 2-Deoxy-D-ribose 1-phosphate (R02748, EC 2.4.2.1). Catalysed by purine-nucleoside phosphorylase: EKO05_0003084.
* Dimethylallyl diphosphate <=> tRNA containing 6-isopentenyladenosine. Dimethylallyl diphosphate + tRNA adenine <=> Diphosphate + tRNA containing 6-isopentenyladenosine (R01122, EC 2.5.1.75). Catalysed by tRNA dimethylallyltransferase: EKO05_0007649.
* 3-Methyl-2-oxobutanoic acid <=> [Dihydrolipoyllysine-residue (2-methylpropanoyl)transferase] S-(2-methylpropanoyl)dihydrolipoyllysine. 3-Methyl-2-oxobutanoic acid + Enzyme N6-(lipoyl)lysine <=> [Dihydrolipoyllysine-residue (2-methylpropanoyl)transferase] S-(2-methylpropanoyl)dihydrolipoyllysine + CO2 (R01701, EC 1.2.4.4). Catalysed by 2-oxoisovalerate dehydrogenase E1 component subunit alpha: EKO05_0005597; 2-oxoisovalerate dehydrogenase E1 component subunit beta: EKO05_0010604.
* 2-Oxobutanoate <=> 2-(alpha-Hydroxypropyl)thiamine diphosphate. 2-Oxobutanoate + Thiamin diphosphate <=> 2-(alpha-Hydroxypropyl)thiamine diphosphate + CO2 (R10996, EC 1.2.4.4). Catalysed by 2-oxoisovalerate dehydrogenase E1 component subunit alpha: EKO05_0005597; 2-oxoisovalerate dehydrogenase E1 component subunit beta: EKO05_0010604.
* 2-(alpha-Hydroxypropyl)thiamine diphosphate <=> Enzyme N6-(S-propyldihydrolipoyl)lysine. 2-(alpha-Hydroxypropyl)thiamine diphosphate + Enzyme N6-(lipoyl)lysine <=> Enzyme N6-(S-propyldihydrolipoyl)lysine + Thiamin diphosphate (R10997, EC 1.2.4.4). Catalysed by 2-oxoisovalerate dehydrogenase E1 component subunit alpha: EKO05_0005597; 2-oxoisovalerate dehydrogenase E1 component subunit beta: EKO05_0010604.
* (S)-3-Methyl-2-oxopentanoic acid <=> [Dihydrolipoyllysine-residue (2-methylpropanoyl)transferase] S-(2-methylbutanoyl)dihydrolipoyllysine. (S)-3-Methyl-2-oxopentanoic acid + Enzyme N6-(lipoyl)lysine <=> [Dihydrolipoyllysine-residue (2-methylpropanoyl)transferase] S-(2-methylbutanoyl)dihydrolipoyllysine + CO2 (R04225, EC 1.2.4.4). Catalysed by 2-oxoisovalerate dehydrogenase E1 component subunit alpha: EKO05_0005597; 2-oxoisovalerate dehydrogenase E1 component subunit beta: EKO05_0010604.
* (S)-2-Methylbutanoyl-CoA <=> [Dihydrolipoyllysine-residue (2-methylpropanoyl)transferase] S-(2-methylbutanoyl)dihydrolipoyllysine. (S)-2-Methylbutanoyl-CoA + Enzyme N6-(dihydrolipoyl)lysine <=> CoA + [Dihydrolipoyllysine-residue (2-methylpropanoyl)transferase] S-(2-methylbutanoyl)dihydrolipoyllysine (R03174, EC 2.3.1.168). Catalysed by 2-oxoisovalerate dehydrogenase E2 component (dihydrolipoyl transacylase): EKO05_0001688.
* D-Fructose <=> D-Fructose 6-phosphate. ATP + D-Fructose <=> ADP + D-Fructose 6-phosphate (R00760, EC 2.7.1.1). Catalysed by hexokinase: EKO05_0000497, EKO05_0004858, EKO05_0006417, EKO05_0009569.
* D-Fructose <=> D-Fructose 1-phosphate. ATP + D-Fructose <=> ADP + D-Fructose 1-phosphate (R00866, EC 2.7.1.3). Catalysed by ketohexokinase: EKO05_0004543.
* D-Fructose 1-phosphate <=> Glycerone phosphate. D-Fructose 1-phosphate <=> Glycerone phosphate + D-Glyceraldehyde (R02568, EC 4.1.2.13). Catalysed by fructose-bisphosphate aldolase, class II: EKO05_0004438, EKO05_0005154, EKO05_0010612.
* alpha-D-Glucose <=> beta-D-Glucose (R01602, EC 5.1.3.3). Catalysed by aldose 1-epimerase: EKO05_0005672, EKO05_0009457.
* beta-D-Glucose <=> beta-D-Glucose 6-phosphate. ATP + beta-D-Glucose <=> ADP + beta-D-Glucose 6-phosphate (R01600, EC 2.7.1.1). Catalysed by hexokinase: EKO05_0000497, EKO05_0004858, EKO05_0006417, EKO05_0009569.
* alpha-D-Glucose <=> Dextrin. Dextrin + H2O <=> D-Glucose + Dextrin (R01791, EC 3.2.1.10, 3.2.1.3). Catalysed by glucoamylase: EKO05_0003014, EKO05_0009383; oligo-1,6-glucosidase: EKO05_0008153.
* CTP <=> CMP. CTP + H2O <=> CMP + Diphosphate (R00515, EC 3.6.1.-). Catalysed by nucleoside triphosphate pyrophosphatase: EKO05_0003760.
* CMP <=> Cytidine. CMP + H2O <=> Cytidine + Orthophosphate (R00511, EC 3.1.3.5). Catalysed by 5'/3'-nucleotidase: EKO05_0002036.
* Cytidine <=> Uridine. Cytidine + H2O <=> Uridine + Ammonia (R01878, EC 3.5.4.5). Catalysed by cytidine deaminase: EKO05_0001987.
* Uridine <=> Uracil. Uridine + H2O <=> Uracil + D-Ribose (R01080, EC 3.2.2.3). Catalysed by uridine nucleosidase: EKO05_0003487.
* Uracil <=> Cytosine. Cytosine + H2O <=> Uracil + Ammonia (R00974, EC 3.5.4.1). Catalysed by cytosine/creatinine deaminase: EKO05_0002410.
* Malonate <=> Malonyl-CoA. ATP + Malonate + CoA <=> AMP + Diphosphate + Malonyl-CoA (R12300, EC 6.2.1.76, 6.2.1.-). Catalysed by malonyl-CoA/methylmalonyl-CoA synthetase: EKO05_0004052.
* Uracil <=> Pseudouridine 5'-phosphate. Uracil + D-Ribose 5-phosphate <=> Pseudouridine 5'-phosphate + H2O (R01055, EC 4.2.1.70). Catalysed by pseudouridylate synthase / pseudouridine kinase: EKO05_0000528.
* CMP <=> Cytidine. ATP + Cytidine <=> ADP + CMP (R00513, EC 2.7.1.48). Catalysed by uridine kinase: EKO05_0009113.
* CMP <=> Cytidine. UTP + Cytidine <=> UDP + CMP (R00516). Catalysed by uridine kinase: EKO05_0009113.
* CMP <=> Cytidine. GTP + Cytidine <=> GDP + CMP (R00517, EC 2.7.1.48). Catalysed by uridine kinase: EKO05_0009113.
* CMP <=> Cytidine. dATP + Cytidine <=> dADP + CMP (R01548). Catalysed by uridine kinase: EKO05_0009113.
* CMP <=> Cytidine. dGTP + Cytidine <=> dGDP + CMP (R02091). Catalysed by uridine kinase: EKO05_0009113.
* CMP <=> Cytidine. dCTP + Cytidine <=> dCDP + CMP (R02371). Catalysed by uridine kinase: EKO05_0009113.
* CMP <=> Cytidine. dUTP + Cytidine <=> dUDP + CMP (R02372). Catalysed by uridine kinase: EKO05_0009113.
* CTP <=> CDP. CTP + H2O <=> CDP + Orthophosphate (R00569, EC 3.6.1.5). Catalysed by Golgi apyrase: EKO05_0009043.
* CDP <=> CMP. ATP + CMP <=> ADP + CDP (R00512, EC 2.7.4.14). Catalysed by UMP-CMP kinase: EKO05_0005357, EKO05_0006580, EKO05_0008339.
* CDP <=> CMP. CDP + H2O <=> CMP + Orthophosphate (R00514, EC 3.6.1.5). Catalysed by Golgi apyrase: EKO05_0009043.
* UTP <=> UDP. UTP + H2O <=> UDP + Orthophosphate (R00159, EC 3.6.1.5). Catalysed by Golgi apyrase: EKO05_0009043.
* dUDP <=> dUMP. ATP + dUMP <=> ADP + dUDP (R02098, EC 2.7.4.9). Catalysed by dTMP kinase: EKO05_0010043.
* dUMP <=> dCMP. dCMP + H2O <=> dUMP + Ammonia (R01663, EC 3.5.4.12). Catalysed by dCMP deaminase: EKO05_0001029.
* L-Lysine <=> (3S)-3,6-Diaminohexanoate (R00461, EC 5.4.3.2). Catalysed by lysine 2,3-aminomutase: EKO05_0006234.
* D-Proline <=> 1-Pyrroline-2-carboxylate. D-Proline + Oxygen <=> 1-Pyrroline-2-carboxylate + Hydrogen peroxide (R02894, EC 1.4.3.3). Catalysed by D-amino-acid oxidase: EKO05_0003849, EKO05_0009234.
* Cadaverine <=> 5-Aminopentanal. Cadaverine + H2O + Oxygen <=> 5-Aminopentanal + Ammonia + Hydrogen peroxide (R06740, EC 1.4.3.21). Catalysed by primary-amine oxidase: EKO05_0000121, EKO05_0002802, EKO05_0002829.
* (S)-2,3,4,5-Tetrahydropyridine-2-carboxylate <=> L-Pipecolate. L-Pipecolate + Oxygen <=> (S)-2,3,4,5-Tetrahydropyridine-2-carboxylate + Hydrogen peroxide (R02204, EC 1.5.3.7). Catalysed by sarcosine oxidase / L-pipecolate oxidase: EKO05_0000003, EKO05_0004784, EKO05_0004958, EKO05_0006589, EKO05_0009476.
* L-Serine <=> Dehydroalanine. L-Serine <=> Dehydroalanine + H2O (R00590, EC 4.3.1.17). Catalysed by L-serine/L-threonine ammonia-lyase: EKO05_0006084, EKO05_0008219.
* L-Serine <=> L-Cysteine. L-Serine + Hydrogen sulfide <=> L-Cysteine + H2O (R00891, EC 4.2.1.22). Catalysed by cystathionine beta-synthase: EKO05_0011018.
* L-Serine <=> 5,10-Methylenetetrahydromethanopterin. L-Serine + 5,6,7,8-Tetrahydromethanopterin <=> 5,10-Methylenetetrahydromethanopterin + Glycine + H2O (R09099, EC 2.1.2.1). Catalysed by glycine hydroxymethyltransferase: EKO05_0000317, EKO05_0009819.
* UDP-N-acetyl-alpha-D-glucosamine <=> Chitin. UDP-N-acetyl-alpha-D-glucosamine + Chitin <=> UDP + Chitin (R02335, EC 2.4.1.16). Catalysed by chitin synthase: EKO05_0000851, EKO05_0000852, EKO05_0000855, EKO05_0002157, EKO05_0006064, EKO05_0010337, EKO05_0010880.
* Chitin <=> N-Acetyl-D-glucosamine. Chitin + H2O <=> N-Acetyl-D-glucosamine + Chitin (R01206, EC 3.2.1.14). Catalysed by chitinase: EKO05_0001225, EKO05_0002027, EKO05_0002294, EKO05_0004527, EKO05_0009704, EKO05_0011331.
* Chitin <=> Chitobiose. Chitin + H2O <=> Chitobiose + Chitin (R02334, EC 3.2.1.14). Catalysed by chitinase: EKO05_0001225, EKO05_0002027, EKO05_0002294, EKO05_0004527, EKO05_0009704, EKO05_0011331.
* Chitobiose <=> N-Acetyl-D-glucosamine. Chitobiose + H2O <=> 2 N-Acetyl-D-glucosamine (R00022, EC 3.2.1.52). Catalysed by beta-N-acetylhexosaminidase: EKO05_0004856; hexosaminidase: EKO05_0001052, EKO05_0007663, EKO05_0009730.
* Uroporphyrinogen I <=> Coproporphyrinogen I. Uroporphyrinogen I <=> Coproporphyrinogen I + 4 CO2 (R04972, EC 4.1.1.37). Catalysed by uroporphyrinogen decarboxylase: EKO05_0002409.
* Heme <=> Cytochrome c. Cytochrome c <=> Apocytochrome c + Heme (R02480, EC 4.4.1.17). Catalysed by cytochrome c heme-lyase: EKO05_0004839, EKO05_0007221.
* Heme <=> Heme O. Heme + H2O + trans,trans-Farnesyl diphosphate <=> Heme O + Diphosphate (R07411, EC 2.5.1.141). Catalysed by heme o synthase: EKO05_0004026.
* Heme O <=> Heme A. Heme O + H2O + 2 Acceptor <=> Heme A + 2 Reduced acceptor (R07412, EC 1.17.99.9). Catalysed by heme a synthase: EKO05_0010625.
* L-Proline <=> Hydroxyproline. L-Proline + 2-Oxoglutarate + Oxygen <=> Hydroxyproline + Succinate + CO2 (R01252, EC 1.14.11.2). Catalysed by prolyl 4-hydroxylase: EKO05_0007968, EKO05_0010054.
* Hydroxyproline <=> L-1-Pyrroline-3-hydroxy-5-carboxylate. Hydroxyproline + NAD+ <=> L-1-Pyrroline-3-hydroxy-5-carboxylate + NADH + H+ (R03291, EC 1.5.1.2). Catalysed by pyrroline-5-carboxylate reductase: EKO05_0006587, EKO05_0011309.
* Hydroxyproline <=> L-1-Pyrroline-3-hydroxy-5-carboxylate. Hydroxyproline + NADP+ <=> L-1-Pyrroline-3-hydroxy-5-carboxylate + NADPH + H+ (R03293, EC 1.5.1.2). Catalysed by pyrroline-5-carboxylate reductase: EKO05_0006587, EKO05_0011309.
* alpha-D-Ribose 1-phosphate <=> D-Ribose 5-phosphate (R01057, EC 5.4.2.2). Catalysed by phosphoglucomutase: EKO05_0000280, EKO05_0005121.
* UMP <=> UTP. UTP + H2O <=> UMP + Diphosphate (R00662, EC 3.6.1.-). Catalysed by nucleoside triphosphate pyrophosphatase: EKO05_0003760.
* UMP <=> Uridine. UMP + H2O <=> Uridine + Orthophosphate (R00963, EC 3.1.3.5). Catalysed by 5'/3'-nucleotidase: EKO05_0002036.
* UMP <=> Uracil. UMP + Diphosphate <=> Uracil + 5-Phospho-alpha-D-ribose 1-diphosphate (R00966, EC 2.4.2.9). Catalysed by uracil phosphoribosyltransferase: EKO05_0003122, EKO05_0005234.
* UMP <=> Uridine. UTP + Uridine <=> UDP + UMP (R00967). Catalysed by uridine kinase: EKO05_0009113.
* UMP <=> Uridine. GTP + Uridine <=> GDP + UMP (R00968, EC 2.7.1.48). Catalysed by uridine kinase: EKO05_0009113.
* UMP <=> Uridine. ITP + Uridine <=> IDP + UMP (R00970). Catalysed by uridine kinase: EKO05_0009113.
* UMP <=> Uridine. dGTP + Uridine <=> dGDP + UMP (R01880). Catalysed by uridine kinase: EKO05_0009113.
* UMP <=> Uridine. dTTP + Uridine <=> dTDP + UMP (R02097). Catalysed by uridine kinase: EKO05_0009113.
* UMP <=> Uridine. dCTP + Uridine <=> dCDP + UMP (R02327). Catalysed by uridine kinase: EKO05_0009113.
* UMP <=> Uridine. dUTP + Uridine <=> dUDP + UMP (R02332). Catalysed by uridine kinase: EKO05_0009113.
* Riboflavin <=> FMN. FMN + H2O <=> Riboflavin + Orthophosphate (R00548, EC 3.1.3.2). Catalysed by acid phosphatase: EKO05_0004264, EKO05_0004485, EKO05_0006694, EKO05_0006904, EKO05_0011493; low molecular weight phosphotyrosine protein phosphatase: EKO05_0010338.
* Thiamin diphosphate <=> Thiamin triphosphate. Thiamin diphosphate + ADP <=> Thiamin triphosphate + AMP (R11319, EC 2.7.4.3). Catalysed by adenylate kinase: EKO05_0008653.
* 1-Phosphatidyl-D-myo-inositol <=> Inositol 1-phosphate. 1-Phosphatidyl-D-myo-inositol + H2O <=> Inositol 1-phosphate + 1,2-Diacyl-sn-glycerol (R03332, EC 3.1.4.11, 4.6.1.13). Catalysed by 1-phosphatidylinositol phosphodiesterase: EKO05_0001635; phosphatidylinositol phospholipase C, delta: EKO05_0007786.
* Inositol 1-phosphate <=> myo-Inositol. Inositol 1-phosphate + H2O <=> myo-Inositol + Orthophosphate (R01185, EC 3.1.3.25). Catalysed by myo-inositol-1(or 4)-monophosphatase: EKO05_0000832, EKO05_0004846.
* myo-Inositol <=> 2,4,6/3,5-Pentahydroxycyclohexanone. myo-Inositol + NAD+ <=> 2,4,6/3,5-Pentahydroxycyclohexanone + NADH + H+ (R01183, EC 1.1.1.18). Catalysed by myo-inositol 2-dehydrogenase / D-chiro-inositol 1-dehydrogenase: EKO05_0006323, EKO05_0008254.
* myo-Inositol + CDP-diacylglycerol <=> 1-Phosphatidyl-D-myo-inositol. CDP-diacylglycerol + myo-Inositol <=> CMP + 1-Phosphatidyl-D-myo-inositol (R01802, EC 2.7.8.11). Catalysed by CDP-diacylglycerol--inositol 3-phosphatidyltransferase: EKO05_0006906.
